645464.3 (emmamglass/PATHGENN): Reactions with no subsystem
Organism: Campylobacter jejuni subsp. jejuni M1
86 reactions and 83 genes.
Gene identifiers with a prefix, such as tpi:TREPR_3204, appear to be sequence matches in KEGG and can belong to other species.

1. Histidinol dehydrogenase, EC 1.1.1.23
   H2O + 2 NAD + L-Histidinol <=> 2 NADH + 3 H+ + L-Histidine  (cytosol)
   Genes: tpi:TREPR_3204 or cjm:CJM1_1536

2. Protein biosynthesis
   0.5 L-Alanine + 0.25 L-Arginine + 0.5 L-Asparagine + 0.5 L-Aspartate + 0.05 L-Cysteine + 0.25 L-Glutamine + 0.5 L-Glutamate + 0.5 Glycine + 0.05 L-Histidine + 0.5 L-Isoleucine + 0.5 L-Leucine + 0.5 L-Lysine + 0.25 L-Methionine + 0.5 L-Phenylalanine + 0.25 L-Proline + 0.5 L-Serine + 0.5 L-Threonine + 0.05 L-Tryptophan + 0.25 L-Tyrosine + 0.5 L-Valine + H2O + 20 ATP => Protein biosynthesis + 20 ADP + 20 Phosphate  (cytosol)

3. Biomass Reaction
   0.4 Protein biosynthesis + 0.15 RNA transcription + 0.05 DNA replication + 0.05 Lipid + 0.2 Cofactor Pool + 20 H2O + 20 ATP => Biomass + 20 ADP + 20 Phosphate  (cytosol)

4. Udp Glucose Nad 6 Oxidoreductase
   UDP-glucose + H2O + NAD => UDPglucuronate + NADH + 4 H+  (cytosol)
   Genes: cjm:CJM1_1377 or cjm:CJM1_1385

5. Alpha-D-Glucuronate:N-Acetyl-Beta-D-Galactosaminyl-(1->4)-Beta-D-Glucuronosyl-Proteoglycan 3-Beta-Glucuronosyltransferase, EC 2.4.1.226
   N-Acetyl-beta-D-galactosaminyl-(1->4)-beta-D- glucuronosylproteoglycan + UDPglucuronate <=> beta-D-Glucuronosyl-(1->3)-N-acetyl-beta-D-galactosaminyl-(1->4)- beta-D-glucuronosylproteoglycan + UDP  (cytosol)
   Genes: fbl:Fbal_0446

6. dTDPglucose 4-epimerase, EC 5.1.3.2
   dTDPglucose <=> dTDP-galactose  (cytosol)
   Genes: cjm:CJM1_1109 or cjm:CJM1_1384

7. Pled, EC 2.7.7.65
   2 GTP <=> cdiGMP + 2 PPi + 2 H+  (cytosol)
   Genes: gtl:EP073_05690 or swo:Swol_0600 or micg:GJV80_17860 or hmr:Hipma_0333 or had:CDV25_03565 or wen:wHa_01880 or caby:Cabys_1654 or mzi:HWN40_06070 or paco:AACT_2886 or mpur:MARPU_11275 or slac:SKTS_23530 or tjr:TherJR_1765 or lsd:EMK97_18055

8. Phosphodiesterase (Misleading), EC 3.1.4.52
   H2O + cdiGMP <=> 5'-Phosphoguanylyl(3'->5')guanosine + H+  (cytosol)
   Genes: sks:FCN78_13890 or psm:PSM_A1198 or amal:I607_15875 or amac:MASE_09290 or scot:HBA18_16695 or mad:HP15_p187g91

9. (FeFe)-hydrogenase, EC 1.12.7.2, 1.12.99.-
   2 Reducedferredoxin + 2 H+ <=> 2 Oxidizedferredoxin + H2  (cytosol)
   Genes: hala:Hrd1104_02775 or atm:ANT_22050 or mfo:Metfor_0144

10. 2-oxoglutarate synthase, EC 1.2.7.3
   CO2 + H+ + Succinyl-CoA + Reducedferredoxin <=> CoA + 2-Oxoglutarate + Oxidizedferredoxin  (cytosol)
   Genes: cjj:CJJ81176_0560 or cju:C8J_0499 or cju:C8J_0497 or cju:C8J_0498

11. Hydrogen-sulfide:ferredoxin oxidoreductase, EC 1.8.7.1
   7 H+ + Selenite + 6 Reducedferredoxin <=> 3 H2O + Selenide + 6 Oxidizedferredoxin  (cytosol)
   Genes: wsu:WS1004

12. Hydrogen selenide:NADP+ oxidoreductase, EC 1.8.1.2
   3 H2O + 3 NADPH + Selenide <=> 3 NADP + 10 H+ + Selenite  (cytosol)

13. AMP,sulfite:(acceptor) oxidoreductase, EC 1.8.99.2
   AMP + 2 Cytochrome c3+ + Selenite <=> 2 Cytochrome c2+ + Adenylylselenate  (cytosol)
   Genes: csc:Csac_1641

14. Cytochrome C Oxidase, EC 1.7.2.1, 1.9.3.1
   O2 + 4 Cytochrome c2+ + 4 H+ <=> 4 Cytochrome c3+ + 2 H2O  (cytosol)
   Genes: shew:CKQ84_06780 or hhy:Halhy_4875

15. Nitrite:(acceptor) oxidoreductase, EC 1.7.99.4
   H2O + Nitrite + 2 Cytochrome c3+ <=> Nitrate + 3 H+ + 2 Cytochrome c2+  (cytosol)
   Genes: cjm:CJM1_0756

16. ATP:adenylylsulfate 3'-phosphotransferase, EC 2.7.1.25
   ATP + Adenylylselenate <=> 3'-Phosphoadenylylselenate + ADP + H+  (cytosol)
   Genes: taz:TREAZ_1731 or pmob:HG718_01310 or cad:Curi_c25190 or ave:Arcve_1017 or bju:BJ6T_83700 or brk:CWS35_01960

17. rxn41598_c, EC 1.18.6.2
   12 Reduced-ferredoxins + 40 H2O + 40 ATP + N2 <=> 12 Oxidized-ferredoxins + 40 ADP + 40 Phosphate + 2 NH3 + 26 H+ + 3 H2  (cytosol)

18. tRNA-guanine:queuine tRNA-ribosyltransferase, EC 2.4.2.29
   Base Q + tRNA guanine <=> tRNA queuine + Guanine  (cytosol)
   Genes: cju:C8J_0947 or psf:PSE_3210

19. N-Acetylmuramoyl-Ala amidohydrolase, EC 3.5.1.28
   N-Acetylmuramoyl-Ala + H2O <=> N-Acetyl-D-muramoate + L-Alanine  (cytosol)
   Genes: roc:HF520_02550 or thet:F1847_00260 or cju:C8J_1213

20. ATP:N-acetyl-D-glucosamine 1-phosphotransferase, EC 2.7.1.162
   N-Acetyl-beta-D-glucosamine + ATP <=> 2-acetamido-2-deoxy-1-O-phosphonato-alpha-D-glucopyranose + ADP + H+  (cytosol)
   Genes: ara:Arad_0037

21. Os03g0599800 protein, EC 5.4.99.30
   UDP-L-arabinofuranose <=> UDP-L-arabinose  (cytosol)
   Genes: cjm:CJM1_1383 or masw:AM586_07400

22. 4-(phosphonooxy)threonine:NAD oxidoreductase, EC 1.1.1.262
   NAD + 4-(Phosphonooxy)-threonine => NADH + CO2 + 3-Amino-2-oxopropyl phosphate  (cytosol)
   Genes: cju:C8J_1182 or rhj:HZY79_12550

23. NADH:(quinone-acceptor) oxidoreductase, EC 1.6.5.2
   Vitamin K + NADH + H+ <=> Reduced Vitamin K + NAD  (cytosol)
   Genes: meth:MBMB1_1731

24. Hydrogen Sulfide Nadp Oxidoreductase
   3 H2O + NADP + H2S <=> Sulfite + NADPH + 5 H+  (cytosol)
   Genes: mdr:MDOR_23490

25. O3-Acetyl-L-serine acetate-lyase (adding hydrogen sulfide), EC 2.5.1.47, 2.5.1.49
   H2S2O3 + O-Acetyl-L-serine + trdrd <=> Acetate + H+ + Sulfite + L-Cysteine + trdox  (cytosol)
   Genes: cjm:CJM1_0877

26. Aconitate Hydratase, Glyoxysome, EC 4.2.1.3
   Citrate <=> Isocitrate  (cytosol)
   Genes: cju:C8J_0782

27. (S)-2-Acetolactate pyruvate-lyase (carboxylating), EC 2.2.1.6
   2-Hydroxyethyl-ThPP + Pyruvate <=> (2S)-2-hydroxy-2-methyl-3-oxobutanoate + TPP  (cytosol)
   Genes: cju:C8J_0536 or cje:Cj0575

28. (S)-2-Aceto-2-hydroxybutanoate pyruvate-lyase (carboxylating), EC 2.2.1.6
   2-Oxobutyrate + 2-Hydroxyethyl-ThPP <=> 2-Aceto-2-hydroxybutanoate + TPP  (cytosol)
   Genes: cju:C8J_0536 or cje:Cj0575

29. 2-Acetolactate pyruvate-lyase (carboxylating), EC 2.2.1.6
   Pyruvate + 2-Hydroxyethyl-ThPP <=> TPP + ALCTT  (cytosol)
   Genes: cju:C8J_0536 or cje:Cj0575

30. tRNA containing 5-carboxymethylaminomethyl-2-thiouridine:oxygenoxidoreductase, EC 1.5.3.-
   tRNA containing cnm5s2U + H2O + O2 <=> tRNA containing 5-aminomethyl-2-thiouridine + H2O2 + Glyoxalate  (cytosol)
   Genes: cju:C8J_1212

31. S-adenosyl-L-methionine:tRNA 5-methylaminomethyl-2-thiouridinemethyltransferase, EC 2.1.1.61
   tRNA containing 5-aminomethyl-2-thiouridine + S-Adenosyl-L-methionine <=> tRNA containing 5-methylaminomethyl-2-thiouridylate + S-Adenosyl-homocysteine + H+  (cytosol)
   Genes: cju:C8J_1212

32. precorrin-6Y C5,15-methyltransferase (decarboxylating), EC 2.1.1.132
   Cobalt-precorrin 6B + 2 S-Adenosyl-L-methionine <=> Cobalt-precorrin 8 + CO2 + 2 S-Adenosyl-homocysteine + H+  (cytosol)
   Genes: mmx:MmarC6_1451

33. 3'(2'),5'-BISPHOSPHATE-NUCLEOTIDASE-RXN, EC 3.1.3.7
   Adenosine 3-5-bisphosphate + H2O => Phosphate + AMP  (cytosol)
   Genes: cju:C8J_1579 or dal:Dalk_2742 or bcp:BLBCPU_438

34. (5-L-Glutamyl)-Peptide:Se-Methylselenocysteine 5-Glutamyltransferase, EC 2.3.2.2
   Se-Methylselenocysteine + (5-L-Glutamyl)-peptide <=> 5-L-Glutamyl-Se-methylselenocysteine + Peptide  (cytosol)
   Genes: cjm:CJM1_0038

35. gamma-glutamyltranspeptidase family protein, EC 2.3.2.2
   Leukotriene C4 + H2O <=> LTD4 + 2-Aminoglutaric acid  (cytosol)
   Genes: cjm:CJM1_0038

36. Gamma Glutamyl Beta Aminopropiononitrile Amidohydrolase
   2-Aminoglutaric acid + H+ + L-3-Cyanoalanine => gamma-Glutamyl-3-aminopropiononitrile + H2O + CO2  (cytosol)
   Genes: cjm:CJM1_0038

37. Acylphosphatase, EC 3.6.1.7
   H2O + 1,3-Bisphospho-D-glycerate => Phosphate + H+ + 3-Phosphoglycerate  (cytosol)
   Genes: laca:LAC1533_1324

38. Acetaldehyde oxime hydro-lyase, EC 4.99.1.5
   Aldoxime <=> R-CN + H2O  (cytosol)
   Genes: noh:G5V57_16060

39. [enzyme]-S-sulfanylcysteine:tRNA-uridine sulfurtransferase(ATP-hydrolysing), EC 2.8.1.4
   tRNA uridine + C15812 + ATP <=> tRNA containing s2U + C15811 + PPi + AMP  (cytosol)
   Genes: cju:C8J_0050 or cju:C8J_1535

40. UDP-glucose:ditrans,octacis-undecaprenyl-phosphate glucose phosphotransferase, EC 2.7.8.31
   (2Z,6Z,10Z,14Z,18Z,22Z,26Z,30Z,34E,38E)-3,7,11,15,19,23,27,31,35,39,43-undecamethyltetratetraconta-2,6,10,14,18,22,26,30,34,38,42-undecaen-1-yl phosphate + UDP-glucose <=> alpha-D-Glucopyranosyl-diphospho-ditrans,octacis-undecaprenol + UMP  (cytosol)
   Genes: bic:LMTR13_09660

41. CTP:tRNA cytidylyltransferase, EC 2.7.7.72
   tRNA with a 3' cytidine + CTP <=> tRNA with a 3' CC + PPi + H+  (cytosol)
   Genes: cjv:MTVDSCj20_0798

42. ATP:tRNA adenylyltransferase, EC 2.7.7.72
   tRNA with a 3' CC + ATP <=> tRNA with a 3' CCA end + PPi + H+  (cytosol)
   Genes: cjv:MTVDSCj20_0798

43. Malate Oxidase, EC 1.1.3.3
   O2 + L-Malate => H2O2 + Oxaloacetate  (cytosol)
   Genes: cju:C8J_0368

44. Udp-N-Acetyl-D-Galactosamine:D-Glucuronyl-N-Acetyl-1,3-Beta-D-Galactosaminylproteoglycan Beta-1,4-N-Acetylgalactosaminyltransferase, EC 2.4.1.175
   D-Glucuronyl-N-acetyl-1,3-beta-D-galactosaminylproteoglycan + UDP-N-acetyl-D-galactosamine <=> N-Acetyl-beta-D-galactosaminyl-1,4-beta-D-glucuronyl-N-acetyl-1,3- beta-D-galactosaminylproteoglycan + UDP  (cytosol)
   Genes: fbl:Fbal_0446

45. Plastoquinol:oxidized-plastocyanin oxidoreductase, EC 1.10.9.1
   Plastoquinol-9 + 2 Oxidized plastocyanin <=> Plastoquinone A + 2 Reduced plastocyanin + 2 H+  (cytosol)
   Genes: gme:Gmet_1922

46. Plastoquinol:oxidized-plastocyanin oxidoreductase, EC 1.10.9.1
   Plastoquinol-1 + 2 Oxidized plastocyanin <=> Plastoquinone-1 + 2 H+ + 2 Reduced plastocyanin  (cytosol)
   Genes: gme:Gmet_1922

47. 3-Methyl-2-Oxobutanoate:Lipoamide Oxidoreductase(Decarboxylating And Acceptor-2-Methylpropanoylating), EC 1.2.4.4
   Lipoamide + H+ + 3-Methyl-2-oxobutanoate => S-(2-Methylpropionyl)-dihydrolipoamide + CO2  (cytosol)
   Genes: nba:CUN60_05185

48. 2-oxoisovalerate dehydrogenase, putative / 3-methyl-2-oxobutanoate dehydrogenase, putative / branched-chain alpha-keto acid dehydrogenase E1 alpha subunit, putative, EC 1.2.4.4
   2-Oxo-3-methylvalerate + H+ + Lipoamide <=> S-(2-Methylbutanoyl)-dihydrolipoamide + CO2  (cytosol)
   Genes: nba:CUN60_05185

49. Monocarboxylic acid amide amidohydrolase, EC 3.5.1.4
   Monocarboxylic acid amide + H2O <=> NH3 + Carboxylic acid  (cytosol)
   Genes: vei:Veis_0353 or lagg:B0E33_10030

50. Methanol Hydrogen Peroxide Oxidoreductase, EC 1.11.1.21, 1.11.1.6, 1.11.1.7
   H2O2 + Methanol => Formaldehyde + 2 H2O  (cytosol)
   Genes: cju:C8J_1303

51. 1.3.1.10-RXN, EC 1.3.1.104, 1.3.1.39
   Acyl-[acyl-carrier protein] + NADP <=> trans-2,3-Dehydroacyl-[acyl-carrier protein] + NADPH + H+  (cytosol)
   Genes: cjx:BN867_13800

52. Atp:L-Selenomethione S-Adenosyltransferase, EC 2.5.1.6
   H2O + ATP + Selenomethionine <=> Se-Adenosylselenomethionine + Phosphate + PPi + H+  (cytosol)
   Genes: cju:C8J_1037

53. L-Aspartate:ammonia ligase (ADP-forming), EC 6.3.1.4
   ATP + NH3 + L-Aspartate => L-Asparagine + ADP + Phosphate + H+  (cytosol)

54. stearoyl-1-acylglycerol-3-phosphate O-acyltransferase, EC 2.3.1.51
   strcoa + 1-octadecanoyl-sn-glycerol 3-phosphate + H+ <=> 1,2-dioctadecanoyl-sn-glycerol 3-phosphate + CoA  (cytosol)

55. CDP-Diacylglycerol pyrophostatase (n-C18:0), EC 3.6.1.26
   CDP-1,2-dioctadecanoylglycerol + H2O <=> CMP + H+ + 1,2-dioctadecanoyl-sn-glycerol 3-phosphate  (cytosol)

56. Palmitoyl-CoA desaturase (n-C16:0CoA -> n-C16:1CoA)
   Palmitoyl-CoA + NADPH + O2 + 2 H+ <=> Hexadecenoyl-CoA + 2 H2O + NADP  (cytosol)

57. Fatty acid oxidation (double bond on odd num. carbon), peroxisomal
   7 H2O + 7 NAD + 6 O2 + 7 CoA + Hexadecenoyl-CoA <=> 7 NADH + 8 Acetyl-CoA + 6 H2O2 + 8 H+  (cytosol)

58. Acetyl-Coa Carboxylase (Biotin-Dependent), EC 6.4.1.2
   Carboxybiotin-carboxyl-carrier protein + Acetyl-CoA <=> Holo-[carboxylase] + Malonyl-CoA  (cytosol)
   Genes: cju:C8J_0418 or cjm:CJM1_0126

59. biotin carboxylase, EC 6.3.4.14
   ATP + H2CO3 + Holo-[carboxylase] <=> ADP + Phosphate + H+ + Carboxybiotin-carboxyl-carrier protein  (cytosol)
   Genes: cjj:CJJ81176_1307

60. Fatty acid oxidation (double bond on even num. carbon), peroxisomal
   Octadecenoyl-CoA + 8 H2O + 8 NAD + NADPH + 8 O2 + 8 CoA <=> 8 NADH + NADP + 9 Acetyl-CoA + 8 H2O2 + 8 H+  (cytosol)

61. Fatty acid oxidation (double bond on odd num. carbon), peroxisomal
   Tetradecenoyl-CoA + 6 H2O + 6 NAD + 5 O2 + 6 CoA <=> 6 NADH + 7 Acetyl-CoA + 5 H2O2 + 7 H+  (cytosol)

62. Cofactor Pool
   0.005 Folate + 0.005 Mn2+ + 0.005 Na+ + 0.005 Ca2+ + 0.005 K+ + 0.005 Cl- + 0.005 BIOT + 0.005 PAN + 0.005 Pyridoxol + 0.005 Nicotinamide + 0.005 ABEE + 0.005 Riboflavin + 0.005 Thiamin + 0.005 Co2+ + 0.005 Mg + 0.005 Fe2+ + 0.005 Acetyl-CoA + 0.0005 CoA + 0.0005 FAD + 0.005 NAD + 0.005 NADH + 0.005 NADP + 0.005 NADPH + 0.005 ATP + 0.005 ADP + 0.5 Phosphate + 0.005 PPi + 0.005 GTP + 0.005 GDP => Cofactor Pool  (cytosol)

63. DNA replication
   dATP + 0.5 dCTP + TTP + 0.5 dGTP + 4 ATP + H2O => DNA replication + 4 ADP + 4 Phosphate + PPi  (cytosol)

64. myristoyl-glycerol-3-phosphate O-acyltransferase, EC 2.3.1.15
   Glycerol-3-phosphate + Myristoyl-CoA <=> CoA + 1-tetradecanoyl-sn-glycerol 3-phosphate  (cytosol)

65. myristoyl-1-acylglycerol-3-phosphate O-acyltransferase, EC 2.3.1.51
   Myristoyl-CoA + 1-tetradecanoyl-sn-glycerol 3-phosphate + H+ <=> 1,2-ditetradecanoyl-sn-glycerol 3-phosphate + CoA  (cytosol)

66. diacylglycerol kinase (n-C14:0), EC 2.7.1.107
   ATP + 1,2-Diacyl-sn-glycerol ditetradecanoyl <=> ADP + 1,2-ditetradecanoyl-sn-glycerol 3-phosphate  (cytosol)

67. CDP-Diacylglycerol pyrophostatase (n-C14:0), EC 3.6.1.26
   CDP-1,2-ditetradecanoylglycerol + H2O <=> CMP + H+ + 1,2-ditetradecanoyl-sn-glycerol 3-phosphate  (cytosol)

68. Phosphatidylglycerol synthase (n-C16:0), EC 2.7.8.5
   CDP-1,2-dihexadecanoylglycerol + Glycerol-3-phosphate <=> Phosphatidylglycerophosphate dihexadecanoyl + CMP  (cytosol)

69. Lipid composition
   0.005 Phosphatidylglycerophosphate ditetradecanoyl + 0.005 Phosphatidylglycerophosphate dihexadecanoyl + 0.005 Phosphatidylglycerol dioctadecanoyl + 0.005 Diglucosyl-1,2 dipalmitoylglycerol + 0.005 Diglucosyl-1,2 dimyristoylglycerol + 0.005 Monoglucosyl-1,2 dipalmitoylglycerol + 0.005 Monoglucosyl-1,2 dimyristoylglycerol => Lipid  (cytosol)

70. Glycerol-3-Phosphate: Acyl-Coa Acyltransferase (16:0), EC 2.3.1.15
   H+ + Glycerol-3-phosphate + Palmitoyl-CoA <=> 1-hexadecanoyl-sn-glycerol 3-phosphate + CoA  (cytosol)

71. palmitoyl-1-acylglycerol-3-phosphate O-acyltransferase, EC 2.3.1.51
   Palmitoyl-CoA + 1-hexadecanoyl-sn-glycerol 3-phosphate <=> CoA + 1,2-dihexadecanoyl-sn-glycerol 3-phosphate  (cytosol)

72. CDP-Diacylglycerol pyrophostatase (n-C16:0), EC 3.6.1.26
   CDP-1,2-dihexadecanoylglycerol + H2O <=> 1,2-dihexadecanoyl-sn-glycerol 3-phosphate + CMP + H+  (cytosol)

73. diacylglycerol kinase (n-C16:0), EC 2.7.1.107
   1,2-Diacyl-sn-glycerol dihexadecanoyl + ATP <=> ADP + 1,2-dihexadecanoyl-sn-glycerol 3-phosphate  (cytosol)

74. Sodium Pump, EC 3.6.3.9, 7.2.2.l
   2 K+ [extracellular] + H2O [extracellular] + ATP [cytosol] + 3 Na+ [extracellular] <=> ADP [cytosol] + Phosphate [cytosol] + H+ [cytosol] + 2 K+ [cytosol] + 3 Na+ [cytosol]

75. stearoyl-CoA desaturase (n-C18:0CoA -> n-C18:1CoA)
   NADPH + O2 + 2 H+ + strcoa <=> 2 H2O + NADP + Octadecenoyl-CoA  (cytosol)

76. Phosphatidylglycerol synthase (n-C18:0), EC 2.7.8.5
   Glycerol-3-phosphate + CDP-1,2-dioctadecanoylglycerol <=> CMP + Phosphatidylglycerophosphate dioctadecanoyl  (cytosol)

77. phosphatidylglycerol phosphate phosphatase (n-C18:0), EC 3.1.3.27
   Phosphatidylglycerophosphate dioctadecanoyl + H2O <=> Phosphatidylglycerol dioctadecanoyl + Phosphate + H+  (cytosol)

78. myristoyl-UDP-glucosyltransferase (monoglucosyl)
   1,2-Diacyl-sn-glycerol ditetradecanoyl + UDP-glucose <=> UDP + Monoglucosyl-1,2 dimyristoylglycerol  (cytosol)

79. myristoyl-UDP-glucosyltransferase (diglucosyl)
   Monoglucosyl-1,2 dimyristoylglycerol + UDP-glucose <=> Diglucosyl-1,2 dimyristoylglycerol + UDP  (cytosol)

80. RNA transcription
   0.5 CTP + 0.5 UTP + 2 ATP + 0.5 GTP + H2O => RNA transcription + 2 ADP + 2 Phosphate + PPi  (cytosol)

81. Myristicoyl-CoA desaturase (n-C14:0CoA -> n-C14:1CoA)
   NADPH + O2 + 2 H+ + Myristoyl-CoA <=> 2 H2O + NADP + Tetradecenoyl-CoA  (cytosol)

82. Phosphatidylglycerol synthase (n-C14:0), EC 2.7.8.5
   CDP-1,2-ditetradecanoylglycerol + Glycerol-3-phosphate <=> CMP + Phosphatidylglycerophosphate ditetradecanoyl  (cytosol)

83. palmitoyl-UDP-glucosyltransferase (monoglucosyl)
   UDP-glucose + 1,2-Diacyl-sn-glycerol dihexadecanoyl <=> UDP + Monoglucosyl-1,2 dipalmitoylglycerol  (cytosol)

84. palmitoyl-UDP-glucosyltransferase (diglucosyl)
   Monoglucosyl-1,2 dipalmitoylglycerol + UDP-glucose <=> Diglucosyl-1,2 dipalmitoylglycerol + UDP  (cytosol)

85. protoporphyrinogen oxidase anaerobic
   ProtoporphyrinogenIX <=> 6 H+ + Protoporphyrin  (cytosol)

86. protoporphyrinogen oxidase (anaerobic), EC 1.3.3.4
   3 Fumarate + ProtoporphyrinogenIX <=> 3 Succinate + Protoporphyrin  (cytosol)